Pathway: Aminobenzoate degradation - Rhodococcus pyridinivorans TG9
KEGG pathway rby00627
Organism: Rhodococcus pyridinivorans TG9 (Prokaryotes > Bacteria > Actinomycetota > Rhodococcus)
Genes are placed on KEGG's reference pathway by orthology. The organism may not use every step.
Class: Metabolism > Xenobiotics biodegradation and metabolism

Reactions:
- Benzoyl phosphate => Benzoate. Benzoyl phosphate + H2O <=> Benzoate + Orthophosphate (R01421, EC 3.6.1.7). Catalysed by acylphosphatase: CEJ39_11555.
- 4-Hydroxybenzaldehyde => 4-Hydroxybenzoate. 4-Hydroxybenzaldehyde + NAD+ + H2O <=> 4-Hydroxybenzoate + NADH + H+ (R01293, EC 1.2.1.28). Catalysed by benzaldehyde dehydrogenase (NAD): CEJ39_08620.
- Benzaldehyde => Benzoate. Benzaldehyde + NAD+ + H2O <=> Benzoate + NADH + H+ (R01419, EC 1.2.1.28). Catalysed by benzaldehyde dehydrogenase (NAD): CEJ39_08620.
- Crotonoyl-CoA => (S)-3-Hydroxybutanoyl-CoA. (S)-3-Hydroxybutanoyl-CoA <=> Crotonoyl-CoA + H2O (R03026, EC 4.2.1.17). Catalysed by enoyl-CoA hydratase: CEJ39_10405, CEJ39_17855.
- Thiobenzamide => Thiobenzamide S-oxide. Thiobenzamide + Oxygen + NADPH + H+ <=> Thiobenzamide S-oxide + NADP+ + H2O (R07836, EC 1.14.13.-). Catalysed by monooxygenase: CEJ39_09615, CEJ39_02725.
- Thiobenzamide S-oxide => Thiobenzamide S,S-dioxide. Thiobenzamide S-oxide + NADPH + H+ + Oxygen <=> Thiobenzamide S,S-dioxide + NADP+ + H2O (R07837, EC 1.14.13.-). Catalysed by monooxygenase: CEJ39_09615, CEJ39_02725.
- Benzamide => Benzoate. Benzamide + H2O <=> Benzoate + Ammonia (R05590, EC 3.5.1.4). Catalysed by amidase: CEJ39_23320, CEJ39_17315.
- o-Methoxyphenol => Catechol. o-Methoxyphenol + [Reduced NADPH---hemoprotein reductase] + Oxygen <=> Catechol + [Oxidized NADPH---hemoprotein reductase] + Formaldehyde + H2O (R12301, EC 1.14.14.-). Catalysed by aromatic O-demethylase, cytochrome P450 subunit: CEJ39_00955; aromatic O-demethylase, reductase subunit: CEJ39_00960.
